Burkholderia.gladioli_1_model (LanCong07/maize): Glycine and Serine Metabolism
Organism: Burkholderia gladioli
3 reactions and 1 gene.
The model file names no subsystems; reactions are grouped by the subsystem or pathway that their identifiers have in BiGG, VMH, KEGG or MetaCyc, so a group may be only a fragment of its pathway.

1. Glycine hydroxymethyltransferase, reversible, EC 2.1.2.1
   L-Serine + 5,6,7,8-Tetrahydrofolate <-> Glycine + H2O + 5,10-Methylenetetrahydrofolate  (cytosol)
   Rhea 15481, 15482; KEGG R00945; MetaNetX MNXR100142

2. Glycerate kinase, EC 2.7.1.165, 2.7.1.31
   ATP + (R)-Glycerate -> D-Glycerate 2-phosphate + ADP + H+  (cytosol)
   Rhea 27377, 27378; KEGG R08572; MetaNetX MNXR100329

3. Sarcosine oxidase, EC 1.5.3.1
   H2O + O2 + Sarcosine -> Formaldehyde + Glycine + Hydrogen peroxide  (cytosol)
   Genes: bin1_fa_56
   Rhea 13313, 13314; KEGG R00610; MetaNetX MNXR104272